One subsystem of ul2_transposed_filled_constrained (YahyaFarooqi/AntiGEM), a genome-scale metabolic model of Bacillus subtilis subsp. subtilis str. 168: 8 reactions and 14 genes.
The model file names no subsystems; reactions are grouped by the subsystem or pathway that their identifiers have in BiGG, VMH, KEGG or MetaCyc, so a group may be only a fragment of its pathway.

1. Aconitate hydratase, EC 4.2.1.3
   Citrate -> Isocitrate  (cytosol)
   Genes: citB

2. Isocitrate dehydrogenase (NADP), EC 1.1.1.42
   Isocitrate + NADP+ -> 2-Oxoglutarate + CO2 + NADPH  (cytosol)
   Genes: icd

3. 2-Oxogluterate dehydrogenase, EC 1.2.1.52, 2.3.1.61, 1.8.1.4, 1.2.4.2
   2-Oxoglutarate + CoA + NAD+ -> CO2 + NADH + Succinyl-CoA  (cytosol)
   Genes: odhA and odhB and pdhD

4. Succinyl-CoA synthetase (ADP-forming), EC 6.2.1.5
   ADP + Phosphate + Succinyl-CoA -> ATP + CoA + Succinate  (cytosol)
   Genes: sucC and sucD

5. Succinate dehydrogenase, EC 1.3.5.1
   FAD + Succinate -> FADH2 + Fumarate  (cytosol)
   Genes: sdhC and sdhA and sdhB

6. Fumarase, EC 4.2.1.2
   Fumarate + H2O -> L-Malate  (cytosol)
   Genes: fumC

7. Malate dehydrogenase, EC 1.1.1.37, 1.1.1.299
   L-Malate + NAD+ -> H+ + NADH + Oxaloacetate  (cytosol)
   Genes: mdh

8. Citrate synthase, EC 2.3.3.16, 2.3.3.1, 2.3.3.3
   Acetyl-CoA + H2O + Oxaloacetate -> Citrate + CoA + H+  (cytosol)
   Genes: citA or citZ

Genes: citB, odhA, odhB, pdhD, citA, citZ, fumC, icd, mdh, sdhC, sdhA, sdhB, sucC, sucD

Subsystem: Citric Acid Cycle